Selenocompound metabolism in Corynebacterium freiburgense DSM 45254
Subsystem of 1121360.3 (emmamglass/ProbioticsAndWomensHealth), a genome-scale metabolic model of Corynebacterium freiburgense DSM 45254. It holds 6 reactions and 15 genes.
The model file names no subsystems; reactions are grouped by the subsystem or pathway that their identifiers have in BiGG, VMH, KEGG or MetaCyc, so a group may be only a fragment of its pathway.
Identifiers like nad:NCTC11293_04798 are KEGG genes, often of other species, which seem to stand in for this genome's matching genes.

- Selenite + 3 NADPH + 4 H+ <-> Selenide + 3 H2O + 3 NADP in the cytosol. Hydrogen selenide:NADP+ oxidoreductase (EC 1.8.1.-, 1.8.1.9), encoded by nad:NCTC11293_04798 or tmar:MARIT_0467 or csta:CSTAT_08615 or cvt:B843_12935 or tfa:BW733_11380 or mauu:NCTC10437_03774.
- Methylselenic acid + 2 NADPH + 3 H+ <-> Methaneselenol + 2 H2O + 2 NADP in the cytosol. methaneselenol:NADP+ oxidoreductase (EC 1.8.1.9), encoded by nad:NCTC11293_04798 or tmar:MARIT_0467 or csta:CSTAT_08615 or cvt:B843_12935 or tfa:BW733_11380 or mauu:NCTC10437_03774.
- Selenate + ATP <-> PPi + Adenylylselenate in the cytosol. ATP:selenate adenylyltransferase (EC 2.7.7.4), encoded by bbt:BBta_6984 or bra:BRADO1063 or mrm:A7982_04648 or ipo:Ilyop_2848 or xau:Xaut_1400.
- Selenocysteine + O-Phosphorylhomoserine <-> Phosphate + Selenocystathionine in the cytosol. O-phosphorylhomoserine phosphate-lyase (adding selenocysteine) (EC 2.5.1.48), encoded by chm:B842_10315.
- Selenocystathionine + H2O <-> Selenohomocysteine + NH3 + Pyruvate in the cytosol. Selenocystathionine L-homocysteine-lyase (deaminating) (EC 4.4.1.8), encoded by cdx:CDES_10475.
- 5-Methyltetrahydropteroyltri-L-glutamate + Selenohomocysteine <-> Tetrahydropteroyltri-L-glutamate + Selenomethionine in the cytosol. 5-methyltetrahydropteroyltri-L-glutamate:L-selenohomocysteine Se-methyltransferase (EC 2.1.1.13, 2.1.1.14), encoded by daa:AKL17_2636 or caz:CARG_04860.